Path2Models BMID000000141902: Pentose and glucuronate interconversions
Organism: Methanococcus aeolicus (strain Nankai-3 / ATCC BAA-1280)
3 reactions and 7 genes.
The model assigns no subsystems; reactions are grouped by the KEGG pathway of their KEGG reaction, so a group may be only a fragment of its pathway. Arrows are two-way because the pipeline did not curate directions.

1. D-Ribulose-5-phosphate 3-epimerase, EC 5.1.3.1
   D-xylulose 5-phosphate(2-) <=> D-ribulose 5-phosphate(2-)  (intracellular)
   Genes: rpe or MetaCyc_GHVZ_1549_MONOMER
   KEGG R01529

2. UTP:alpha-D-glucose-1-phosphate uridylyltransferase, EC 2.7.7.9
   H(+) + diphosphate(3-) + UDP-D-glucose(2-) <=> H(+) + UTP (3-) + alpha-D-glucose 1-phosphate(2-)  (intracellular)
   Genes: galU or MetaCyc_GHVZ_379_MONOMER
   KEGG R00289

3. UDP-glucose:NAD+ 6-oxidoreductase, EC 1.1.1.22
   H2O + UDP-D-glucose(2-) + 2 NAD(+) <=> 3 H(+) + 2 NADH(2-) + UDP-alpha-D-glucuronate(3-)  (intracellular)
   Genes: MAEO_RS02065 or MetaCyc_GHVZ_487_MONOMER or MetaCyc_GHVZ_416_MONOMER
   KEGG R00286

Genes: rpe, MetaCyc_GHVZ_1549_MONOMER, galU, MetaCyc_GHVZ_379_MONOMER, MAEO_RS02065, MetaCyc_GHVZ_487_MONOMER, MetaCyc_GHVZ_416_MONOMER